Propanoate metabolism in Hoylesella enoeca
Subsystem of 76123.5 (emmamglass/Bacterial_Pathogens_GENRE_Database), a genome-scale metabolic model of Hoylesella enoeca. It holds 5 reactions and 5 genes.
The model file names no subsystems; reactions are grouped by the subsystem or pathway that their identifiers have in BiGG, VMH, KEGG or MetaCyc, so a group may be only a fragment of its pathway.
The model names genes by KEGG entries, such as peo:AS203_00190. These are probably homologs, not this organism's own genes.

1. ATP:propanoate phosphotransferase (rxn28091_c), EC 2.7.2.1, 2.7.2.15
   Propionate + ATP <=> ADP + Propionyl phosphate  (cytosol)
   Genes: peo:AS203_00190

2. PTAALT-RXN (rxn28107_c), EC 2.3.1.-, 2.3.1.222, 2.3.1.8
   Propionyl-CoA + Phosphate <=> Propionyl phosphate + CoA  (cytosol)
   Genes: peo:AS203_00185

3. 2-Oxobutanoate formate lyase (rxn35425_c), EC 2.3.1.-, 2.3.1.54
   CoA + 2-Oxobutyrate <=> Formate + Propionyl-CoA  (cytosol)
   Genes: peo:AS203_10190

4. Propionyladenylate:Coa Propionyltransferase (rxn35424_c), EC 6.2.1.1, 6.2.1.17
   CoA + Propionyladenylate <=> AMP + H+ + Propionyl-CoA  (cytosol)
   Genes: peo:AS203_10870 or rch:RUM_09930

5. ATP:propanoate adenyltransferase (rxn35418_c), EC 6.2.1.1, 6.2.1.17
   ATP + Propionate => Propionyladenylate + PPi  (cytosol)
   Genes: peo:AS203_10870 or rch:RUM_09930